One subsystem of CL_bin_14_pep (JianfengLiu1/Biohydrogen_GEMs_iMeta), a genome-scale metabolic model of an organism or community that the file does not name: 16 reactions and 7 genes.
The model file names no subsystems; reactions are grouped by the subsystem or pathway that their identifiers have in BiGG, VMH, KEGG or MetaCyc, so a group may be only a fragment of its pathway.

reaction | equation | compartment | EC | gene rule | PMID
Cadmium (+2) transport in via permease (no H+) | Cadmium [periplasm] → Cadmium [cytosol] | several | - | - | -
Iron (II) transport via ABC system (periplasm) | ATP [cytosol] + Fe2+ [periplasm] + H2O [cytosol] → ADP [cytosol] + Fe2+ [cytosol] + H+ [cytosol] + Phosphate [cytosol] | several | - | CL_bin_14_GM000377 | -
Ferroxidase | 4 Fe2+ + 4 H+ + O2 → 4 Iron (Fe3+) + 2 H2O | cytosol | 1.16.3.1 | CL_bin_14_GM001060 | -
Dicitrate Fe(III) binding (spontaneous) | 2 Citrate + Iron (Fe3+) → Fe(III)dicitrate | extracellular space | - | none (spontaneous) | -
Potassium transport in via proton symport (periplasm) | H+ [periplasm] + Potassium [periplasm] → H+ [cytosol] + Potassium [cytosol] | several | - | CL_bin_14_GM000040 | -
Nitrious oxide transport (diffusion) | Nitrous oxide [periplasm] ⇌ Nitrous oxide [cytosol] | several | - | none (spontaneous) | -
Ammonia reversible transport (periplasm) | Ammonium [periplasm] ⇌ Ammonium [cytosol] | several | - | none (spontaneous) | -
Nickel transport via ABC system (uptake, periplasm) | ATP [cytosol] + H2O [cytosol] + Nickel [periplasm] → ADP [cytosol] + H+ [cytosol] + Nickel [cytosol] + Phosphate [cytosol] | several | 3.6.3.24 | CL_bin_14_GM001150 or CL_bin_14_GM001710 or CL_bin_14_GM001947 | -
NO transport (diffusion) | Nitric oxide [periplasm] ⇌ Nitric oxide [cytosol] | several | - | none (spontaneous) | -
O2 transport via diffusion (periplasm) | O2 [periplasm] ⇌ O2 [cytosol] | several | - | none (spontaneous) | -
Cobalt (Co+2) ABC transporter (periplasm) | ATP [cytosol] + Co2+ [cytosol] + H2O [cytosol] → ADP [cytosol] + Co2+ [periplasm] + H+ [cytosol] + Phosphate [cytosol] | several | - | CL_bin_14_GM001947 | -
Cobalt II transport via ABC system periplasm I | ATP [cytosol] + Co2+ [periplasm] + H2O [cytosol] → ADP [cytosol] + Co2+ [cytosol] + H+ [cytosol] + Phosphate [cytosol] | several | - | CL_bin_14_GM001947 | -
Manganese (Mn+2) transport out via proton antiport (periplasm) | H+ [periplasm] + Manganese [cytosol] → H+ [cytosol] + Manganese [periplasm] | several | - | - | -
Manganese Mn2 transport via ABC system periplasm | ATP [cytosol] + H2O [cytosol] + Manganese [periplasm] → ADP [cytosol] + H+ [cytosol] + Manganese [cytosol] + Phosphate [cytosol] | several | 3.6.3.35 | CL_bin_14_GM000377 | -
Zinc (Zn+2) ABC transporter, efflux (periplasm) | ATP [cytosol] + H2O [cytosol] + Zinc [cytosol] → ADP [cytosol] + H+ [cytosol] + Phosphate [cytosol] + Zinc [periplasm] | several | 3.6.3.5 | CL_bin_14_GM000205 | -
Zinc (Zn+2) transport via ABC system (periplasm) | ATP [cytosol] + H2O [cytosol] + Zinc [periplasm] → ADP [cytosol] + H+ [cytosol] + Phosphate [cytosol] + Zinc [cytosol] | several | 3.6.3.5 | CL_bin_14_GM000377 | -

Genes: CL_bin_14_GM001947, CL_bin_14_GM000377, CL_bin_14_GM001060, CL_bin_14_GM000040, CL_bin_14_GM001150, CL_bin_14_GM001710, CL_bin_14_GM000205

Subsystem: Inorganic Ion Transport and Metabolism